AGORA2 Enterococcus faecalis TX0104: Aminosugar metabolism
Organism: Enterococcus faecalis TX0104
14 reactions and 16 genes.

- N,N-diacetylchitobiose + H2O <=> 2 N-acetyl-D-glucosamine in the cytosol. Hexosaminidase (EC 3.2.1.52), encoded by 491074.3.peg.2801. MetaNetX MNXR5635.
- N-acetyl-D-glucosamine + ATP => N-acetyl-D-glucosamine 6-phosphate(2-) + ADP + H+ in the cytosol. N-Acetylglucosamine Kinase (EC 2.7.1.59), no gene assigned. Rhea 17420; KEGG R01201; MetaNetX MNXR95249.
- N-acetyl-D-glucosamine 6-phosphate(2-) + H2O => Acetate + D-Glucosamine 6-phosphate in the cytosol. N-Acetylglucosamine-6-Phosphate Deacetylase (EC 3.5.1.25), encoded by 491074.3.peg.15. Rhea 22939; KEGG R02059; MetaNetX MNXR95528.
- D-Glucosamine 6-phosphate + H2O => D-Fructose 6-phosphate + Ammonium in the cytosol. Glucosamine-6-Phosphate Deaminase (EC 3.5.99.6), encoded by 491074.3.peg.2461 or 491074.3.peg.2476. Rhea 12175; KEGG R00765; MetaNetX MNXR99905.
- D-Fructose 6-phosphate + L-glutamine => D-Glucosamine 6-phosphate + L-glutamate in the cytosol. Glutamine-Fructose-6-Phosphate Transaminase (EC 2.6.1.16), encoded by 491074.3.2532.peg. MetaNetX MNXR100107.
- N-acetyl-D-mannosamine 6-phosphate(2-) <=> N-acetyl-D-glucosamine 6-phosphate(2-) in the cytosol. N-acetylmannosamine 6-phosphate epimerase (EC 5.1.3.9), encoded by 491074.3.peg.1371 or 491074.3.peg.2138. MetaNetX MNXR81674.
- N-Acetyl-D-glucosamine 1-phosphate + H+ + UTP => Diphosphate + UDP-N-acetyl-alpha-D-glucosamine(2-) in the cytosol. UDP-N-Acetylglucosamine Diphosphorylase (EC 2.7.7.23), encoded by 491074.3.2145_5_4.peg. MetaNetX MNXR105033.
- UDP-N-acetyl-alpha-D-glucosamine(2-) <=> UDP-N-acetyl-D-mannosamine in the cytosol. UDP-N-acetylglucosamine 2-epimerase (EC 5.1.3.14), encoded by 491074.3.peg.2748. MetaNetX MNXR55976.
- UDP-N-acetyl-D-mannosamine + Undecaprenyl diphospho N-acetyl-glucosamine <=> N-Acetyl-beta-D-mannosaminyl-1,4-N-acetyl-D- glucosaminyldiphosphoundecaprenol + H+ + UDP in the cytosol. beta-1,4-N-acetylmannosaminyltransferase (EC 2.4.1.187), encoded by 491074.3.peg.550. MetaNetX MNXR71097.
- H2O + UDP-N-acetyl-alpha-D-glucosamine(2-) <=> N-acetyl-D-mannosamine + H+ + UDP in the cytosol. UDP-N-acetyl-D-glucosamine 2-epimerase (Hydrolysis) (EC 3.2.1.183, 5.1.3.14, 5.1.3.7), encoded by 491074.3.peg.2748. KEGG R00414; MetaNetX MNXR105025.
- N-acetyl-D-mannosamine + ATP => N-acetyl-D-mannosamine 6-phosphate(2-) + ADP + H+ in the cytosol. N-Acetyl-D-Mannosamine Kinase (EC 2.7.1.60), encoded by 491074.3.peg.1617. Rhea 25256; KEGG R02705; MetaNetX MNXR95805.
- UDP-N-acetyl-alpha-D-glucosamine(2-) <=> UDP-N-acetyl-D-galactosamine(2-) in the cytosol. UDP-N-Acetylglucosamine 4-Epimerase (EC 5.1.3.7), encoded by 491074.3.peg.2546 or 491074.3.peg.2954. MetaNetX MNXR55978.
- Phosphoenolpyruvate + UDP-N-acetyl-alpha-D-glucosamine(2-) <=> phosphate + UDP-N-acetyl-3-O-(1-carboxyvinyl)-D-glucosamine in the cytosol. UDP-N-acetylglucosamine 1-carboxyvinyltransferase (EC 2.5.1.7), encoded by 491074.3.peg.546 or 491074.3.peg.834. MetaNetX MNXR55980.
- UDP-D-galactose(2-) => UDP-D-galacto-1,4-furanose in the cytosol. UDPgalactopyranose mutase (EC 5.4.99.9), encoded by 491074.3.peg.909. MetaNetX MNXR55999.